# Atrazine degradation - Mycobacteroides abscessus ATCC 19977
KEGG pathway mab00791
Organism: Mycobacteroides abscessus ATCC 19977 (Prokaryotes > Bacteria > Actinomycetota > Mycobacteroides)
Derived from the reference map by orthology, which does not show that the pathway is active here.
Class: Metabolism > Xenobiotics biodegradation and metabolism

Reactions
- Urea => CO2. Urea + H2O <=> CO2 + 2 Ammonia (R00131, EC 3.5.1.5). Catalysed by urease subunit alpha: MAB_2425; urease subunit beta: MAB_2424; urease subunit gamma: MAB_2423.
- Urea => Urea-1-carboxylate. ATP + Urea + HCO3- <=> ADP + Orthophosphate + Urea-1-carboxylate (R00774, EC 6.3.4.6). Catalysed by urea/guanidine carboxylase: MAB_4093.
- Urea-1-carboxylate => CO2. Urea-1-carboxylate + H2O <=> 2 CO2 + 2 Ammonia (R00005, EC 3.5.1.54). Catalysed by allophanate hydrolase: MAB_1558c.
- Urea => HCO3-. Urea + 2 H2O <=> HCO3- + 2 Ammonia (R13420, EC 3.5.1.5). Catalysed by urease subunit alpha: MAB_2425; urease subunit beta: MAB_2424; urease subunit gamma: MAB_2423.
- Biuret => Urea-1-carboxylate. Biuret + H2O <=> Urea-1-carboxylate + Ammonia (R05563, EC 3.5.1.84). Catalysed by biuret amidohydrolase: MAB_3431c.
- ATP + Guanidine + HCO3- <=> ADP + Orthophosphate + Carboxyguanidine (R13626, EC 6.3.4.26). Catalysed by urea/guanidine carboxylase: MAB_4093.
